AGORA2 Pseudomonas stutzeri SLG510A3 8, a genome-scale metabolic model of Pseudomonas stutzeri SLG510A3 8: subsystems with one or two reactions
Reactions are grouped by the subsystem they have in other AGORA2 strains.

1. 2,5-dioxopentanoate:NADP+ 5-oxidoreductase, EC 1.2.1.3, 1.2.1.26
   2,5-Dioxopentanoate + H2O + NADP+ ⇌ 2-Oxoglutarate + 2 H+ + NADPH  (cytoplasm)
   Genes: Pseudomonas_stutzeri_SLG510A3_8__.RAST.CDS.4026
2. arabinose-5-phosphate isomerase, EC 5.3.1.13
   D-ribulose 5-phosphate(2-) ⇌ D-Arabinose 5-phosphate  (cytoplasm)
   Genes: Pseudomonas_stutzeri_SLG510A3_8__.RAST.CDS.1024
Subsystem: Pentose and glucuronate interconversions

1. 3-Hydroxypropionyl-CoA hydro-lyase
   3-hydroxypropanoyl-CoA(4-) ⇌ H2O + acryloyl-CoA(4-)  (cytoplasm)
   Genes: Pseudomonas_stutzeri_SLG510A3_8__.RAST.CDS.116 or Pseudomonas_stutzeri_SLG510A3_8__.RAST.CDS.2705 or Pseudomonas_stutzeri_SLG510A3_8__.RAST.CDS.366
Subsystem: Carbon fixation pathways in prokaryotes

1. Acylamide aminohydrolase, EC 3.5.1.4
   Benzamide + H2O → benzoate + Ammonium  (cytoplasm)
   Genes: Pseudomonas_stutzeri_SLG510A3_8__.RAST.CDS.1433 or Pseudomonas_stutzeri_SLG510A3_8__.RAST.CDS.3253
Subsystem: Aminobenzoate degradation

1. Benzamide diffusion extracellular to periplasm
   Benzamide [extracellular] ⇌ Benzamide [periplasm]
2. NADH:flavorubredoxin oxidoreductase, reversible, EC 1.7.99.7
   H+ + NADH + 2 Nitric oxide ⇌ H2O + Nitrous oxide + NAD+  (cytoplasm)
   Genes: Pseudomonas_stutzeri_SLG510A3_8__.RAST.CDS.1983 or Pseudomonas_stutzeri_SLG510A3_8__.RAST.CDS.3640 or Pseudomonas_stutzeri_SLG510A3_8__.RAST.CDS.3639 or Pseudomonas_stutzeri_SLG510A3_8__.RAST.CDS.1984
Subsystem: Transport, extracellular

1. Glucose-1-Phosphate Thymidylyltransferase, EC 2.7.7.24
   dTTP + D-Glucose 1-phosphate + H+ → dTDP-glucose(2-) + Diphosphate  (cytoplasm)
   Genes: Pseudomonas_stutzeri_SLG510A3_8__.RAST.CDS.87
2. DTDPglucose 4, 6-Dehydratase, EC 4.2.1.46
   dTDP-glucose(2-) → dTDP-4-dehydro-6-deoxy-alpha-D-glucose(2-) + H2O  (cytoplasm)
   Genes: Pseudomonas_stutzeri_SLG510A3_8__.RAST.CDS.88
Subsystem: Nucleotide sugar metabolism

1. UTP-Glucose-1-Phosphate Uridylyltransferase, EC 2.7.7.9
   D-Glucose 1-phosphate + H+ + UTP ⇌ Diphosphate + UDPglucose  (cytoplasm)
   Genes: Pseudomonas_stutzeri_SLG510A3_8__.RAST.CDS.2311
2. UDPglucose 4-Epimerase, EC 5.1.3.2
   UDPglucose ⇌ UDP-D-galactose(2-)  (cytoplasm)
   Genes: Pseudomonas_stutzeri_SLG510A3_8__.RAST.CDS.792 or Pseudomonas_stutzeri_SLG510A3_8__.RAST.CDS.1676 or Pseudomonas_stutzeri_SLG510A3_8__.RAST.CDS.3108 or Pseudomonas_stutzeri_SLG510A3_8__.RAST.CDS.4039
Subsystem: Galactose metabolism

1. glutamyl-tRNA reductase, EC 1.2.1.70
   L-Glutamyl-tRNA(Glu) + H+ + NADPH → L-Glutamate 1-semialdehyde + NADP+ + tRNA (Glu)  (cytoplasm)
   Genes: Pseudomonas_stutzeri_SLG510A3_8__.RAST.CDS.3419
2. Glutamyl-tRNA synthetase, EC 6.1.1.17
   ATP + L-glutamate + tRNA (Glu) → AMP + L-Glutamyl-tRNA(Glu) + Diphosphate  (cytoplasm)
   Genes: Pseudomonas_stutzeri_SLG510A3_8__.RAST.CDS.3216
Subsystem: tRNA Charging

1. Carboxylic Acid Dissociation, EC 4.2.1.1
   CO2 + H2O ⇌ H+ + Bicarbonate  (cytoplasm)
   Genes: Pseudomonas_stutzeri_SLG510A3_8__.RAST.CDS.272 or Pseudomonas_stutzeri_SLG510A3_8__.RAST.CDS.3477 or Pseudomonas_stutzeri_SLG510A3_8__.RAST.CDS.4369
Subsystem: Miscellaneous

1. H+/K+ Gastric/Non-Gastric P-ATPase And ABC ATPase, periplasmatic, EC 3.6.3.10, 3.6.3.12
   ATP [cytoplasm] + H2O [cytoplasm] + potassium [periplasm] → ADP [cytoplasm] + H+ [periplasm] + potassium [cytoplasm] + phosphate [cytoplasm]
2. NAD(P) transhydrogenase, periplasmatic, EC 1.6.1.1
   2 H+ [periplasm] + NADH [cytoplasm] + NADP+ [cytoplasm] → 2 H+ [cytoplasm] + NAD+ [cytoplasm] + NADPH [cytoplasm]
Subsystem: Drug metabolism

1. isochorismatase, EC 3.3.2.1
   H2O + Isochorismate → 2,3-Dihydro-2,3-dihydroxybenzoate + Pyruvate  (cytoplasm)
   Genes: Pseudomonas_stutzeri_SLG510A3_8__.RAST.CDS.2423 or Pseudomonas_stutzeri_SLG510A3_8__.RAST.CDS.2071 or Pseudomonas_stutzeri_SLG510A3_8__.RAST.CDS.3238
Subsystem: Biosynthesis of siderophore group nonribosomal peptides

1. Isopentenyl-Diphosphate D-Isomerase, EC 5.3.3.2
   Isopentenyl diphosphate ⇌ Dimethylallyl diphosphate  (cytoplasm)
   Genes: Pseudomonas_stutzeri_SLG510A3_8__.RAST.CDS.3999
Subsystem: Squalene and cholesterol synthesis

1. Inorganic Diphosphatase, EC 3.6.1.1
   H2O + Diphosphate → H+ + 2 phosphate  (cytoplasm)
   Genes: Pseudomonas_stutzeri_SLG510A3_8__.RAST.CDS.3812
Subsystem: Oxidative phosphorylation

1. RE1944, EC 2.3.1.65
   ATP + Lipoate ⇌ lipoyl-AMP(1-) + Diphosphate  (cytoplasm)
   Genes: Pseudomonas_stutzeri_SLG510A3_8__.RAST.CDS.3084
Subsystem: Lipoate metabolism

1. Selenophosphate Synthase, EC 2.7.9.3
   ATP + H2O + Selenide → AMP + phosphate + Selenophosphate  (cytoplasm)
   Genes: Pseudomonas_stutzeri_SLG510A3_8__.RAST.CDS.2525
Subsystem: Selenoamino acid metabolism